Lightreactions in an organism or community that the file does not name (part 16 of 21)
Subsystem of Model Exported from COBRA Toolbox (emilpaulitz/PCM), a genome-scale metabolic model of an organism or community that the file does not name. It holds 796 reactions and 101 genes.

650. photosystem II, EC 1.10.3.9
   2 H2O, water [chloroplast] + 4 H+, proton [chloroplast] + 4 Photon [chloroplast] + 2 Plastoquinone-9 [chloroplast] + 0.00851752 prot_G00051 [chloroplast] + 0.00847227 prot_G00218 [chloroplast] + 0.0043989 prot_G00343 [chloroplast] + 0.00585607 prot_G00358 [chloroplast] + 0.00354605 prot_G00440 [chloroplast] + 0.00411388 prot_G00501 [chloroplast] + 0.00334461 prot_G00683 [chloroplast] + 0.0105954 prot_G00802 [chloroplast] + 0.00747528 prot_G01167 [chloroplast] + 0.0170967 prot_G01574 [chloroplast] + 0.0118793 prot_G01575 [chloroplast] + 0.0033811 prot_G01625 [chloroplast] + 0.0254748 prot_G01667 [chloroplast] + 0.0144323 prot_P56761 [chloroplast] + 0.00342562 prot_P56779 [chloroplast] + 0.00150243 prot_P56781 [chloroplast] + 0.0025454 prot_P56782 [chloroplast] + 0.00239724 prot_P56790 [chloroplast] + 0.00163125 prot_P60129 [chloroplast] + 0.00139477 prot_P61839 [chloroplast] + 0.00161446 prot_P62095 [chloroplast] + 0.00152104 prot_P62100 [chloroplast] + 0.00138054 prot_P62109 [chloroplast] + 0.00172321 prot_P62113 [chloroplast] -> O2, oxygen [chloroplast] + 4 H+, proton [thylakoidLumen] + 2 Plastoquinol-9 [chloroplast]
   Genes: ATws_4_CG10180 and ATws_4_CG10290 and ATws_4_CG10710 and ATws_4_CG10830 and AtCg00070 and AtCg00080 and AtCg00220 and AtCg00270 and AtCg00300 and AtCg00550 and AtCg00560 and AtCg00570 and AtCg00580 and AtCg00690 and AtCg00700 and ATws_4_1G15590 and ATws_4_1G43070 and ATws_4_1G60760 and ATws_4_1G71530 and ATws_4_2G14110 and ATws_4_2G29430 and ATws_4_3G30190 and ATws_4_3G46140 and ATws_4_4G15270

651. photosystem II, EC 1.10.3.9
   2 H2O, water [chloroplast] + 4 H+, proton [chloroplast] + 4 Photon [chloroplast] + 2 Plastoquinone-9 [chloroplast] + 0.00851752 prot_G00051 [chloroplast] + 0.00847227 prot_G00218 [chloroplast] + 0.0043989 prot_G00343 [chloroplast] + 0.00585607 prot_G00358 [chloroplast] + 0.00354605 prot_G00440 [chloroplast] + 0.00411388 prot_G00501 [chloroplast] + 0.00334461 prot_G00683 [chloroplast] + 0.0105954 prot_G00802 [chloroplast] + 0.00747528 prot_G01167 [chloroplast] + 0.0118793 prot_G01575 [chloroplast] + 0.0170967 prot_G01588 [chloroplast] + 0.0033811 prot_G01625 [chloroplast] + 0.0254748 prot_G01672 [chloroplast] + 0.0144323 prot_P56761 [chloroplast] + 0.00342562 prot_P56779 [chloroplast] + 0.00150243 prot_P56781 [chloroplast] + 0.0025454 prot_P56782 [chloroplast] + 0.00239724 prot_P56790 [chloroplast] + 0.00163125 prot_P60129 [chloroplast] + 0.00139477 prot_P61839 [chloroplast] + 0.00161446 prot_P62095 [chloroplast] + 0.00152104 prot_P62100 [chloroplast] + 0.00138054 prot_P62109 [chloroplast] + 0.00172321 prot_P62113 [chloroplast] -> O2, oxygen [chloroplast] + 4 H+, proton [thylakoidLumen] + 2 Plastoquinol-9 [chloroplast]
   Genes: ATws_4_CG10180 and ATws_4_CG10400 and ATws_4_CG10590 and ATws_4_CG10830 and AtCg00070 and AtCg00080 and AtCg00220 and AtCg00270 and AtCg00300 and AtCg00550 and AtCg00560 and AtCg00570 and AtCg00580 and AtCg00690 and AtCg00700 and ATws_4_1G15590 and ATws_4_1G43070 and ATws_4_1G60760 and ATws_4_1G71530 and ATws_4_2G14110 and ATws_4_2G29430 and ATws_4_3G30190 and ATws_4_3G46140 and ATws_4_4G15270

652. photosystem II, EC 1.10.3.9
   2 H2O, water [chloroplast] + 4 H+, proton [chloroplast] + 4 Photon [chloroplast] + 2 Plastoquinone-9 [chloroplast] + 0.00851752 prot_G00051 [chloroplast] + 0.00847227 prot_G00218 [chloroplast] + 0.0043989 prot_G00343 [chloroplast] + 0.00585607 prot_G00358 [chloroplast] + 0.00354605 prot_G00440 [chloroplast] + 0.00411388 prot_G00501 [chloroplast] + 0.00334461 prot_G00683 [chloroplast] + 0.0105954 prot_G00802 [chloroplast] + 0.00747528 prot_G01167 [chloroplast] + 0.0118793 prot_G01554 [chloroplast] + 0.0254748 prot_G01565 [chloroplast] + 0.0170967 prot_G01602 [chloroplast] + 0.0033811 prot_G01625 [chloroplast] + 0.0144323 prot_P56761 [chloroplast] + 0.00342562 prot_P56779 [chloroplast] + 0.00150243 prot_P56781 [chloroplast] + 0.0025454 prot_P56782 [chloroplast] + 0.00239724 prot_P56790 [chloroplast] + 0.00163125 prot_P60129 [chloroplast] + 0.00139477 prot_P61839 [chloroplast] + 0.00161446 prot_P62095 [chloroplast] + 0.00152104 prot_P62100 [chloroplast] + 0.00138054 prot_P62109 [chloroplast] + 0.00172321 prot_P62113 [chloroplast] -> O2, oxygen [chloroplast] + 4 H+, proton [thylakoidLumen] + 2 Plastoquinol-9 [chloroplast]
   Genes: ATws_4_CG10110 and ATws_4_CG10240 and ATws_4_CG10820 and ATws_4_CG10830 and AtCg00070 and AtCg00080 and AtCg00220 and AtCg00270 and AtCg00300 and AtCg00550 and AtCg00560 and AtCg00570 and AtCg00580 and AtCg00690 and AtCg00700 and ATws_4_1G15590 and ATws_4_1G43070 and ATws_4_1G60760 and ATws_4_1G71530 and ATws_4_2G14110 and ATws_4_2G29430 and ATws_4_3G30190 and ATws_4_3G46140 and ATws_4_4G15270

653. photosystem II, EC 1.10.3.9
   2 H2O, water [chloroplast] + 4 H+, proton [chloroplast] + 4 Photon [chloroplast] + 2 Plastoquinone-9 [chloroplast] + 0.00851752 prot_G00051 [chloroplast] + 0.00847227 prot_G00218 [chloroplast] + 0.0043989 prot_G00343 [chloroplast] + 0.00585607 prot_G00358 [chloroplast] + 0.00354605 prot_G00440 [chloroplast] + 0.00411388 prot_G00501 [chloroplast] + 0.00334461 prot_G00683 [chloroplast] + 0.0105954 prot_G00802 [chloroplast] + 0.00747528 prot_G01167 [chloroplast] + 0.0033811 prot_G01577 [chloroplast] + 0.0170967 prot_G01602 [chloroplast] + 0.0118793 prot_G01611 [chloroplast] + 0.0254748 prot_G01672 [chloroplast] + 0.0144323 prot_P56761 [chloroplast] + 0.00342562 prot_P56779 [chloroplast] + 0.00150243 prot_P56781 [chloroplast] + 0.0025454 prot_P56782 [chloroplast] + 0.00239724 prot_P56790 [chloroplast] + 0.00163125 prot_P60129 [chloroplast] + 0.00139477 prot_P61839 [chloroplast] + 0.00161446 prot_P62095 [chloroplast] + 0.00152104 prot_P62100 [chloroplast] + 0.00138054 prot_P62109 [chloroplast] + 0.00172321 prot_P62113 [chloroplast] -> O2, oxygen [chloroplast] + 4 H+, proton [thylakoidLumen] + 2 Plastoquinol-9 [chloroplast]
   Genes: ATws_4_CG10030 and ATws_4_CG10400 and ATws_4_CG10720 and ATws_4_CG10820 and AtCg00070 and AtCg00080 and AtCg00220 and AtCg00270 and AtCg00300 and AtCg00550 and AtCg00560 and AtCg00570 and AtCg00580 and AtCg00690 and AtCg00700 and ATws_4_1G15590 and ATws_4_1G43070 and ATws_4_1G60760 and ATws_4_1G71530 and ATws_4_2G14110 and ATws_4_2G29430 and ATws_4_3G30190 and ATws_4_3G46140 and ATws_4_4G15270

654. photosystem II, EC 1.10.3.9
   2 H2O, water [chloroplast] + 4 H+, proton [chloroplast] + 4 Photon [chloroplast] + 2 Plastoquinone-9 [chloroplast] + 0.00851752 prot_G00051 [chloroplast] + 0.00847227 prot_G00218 [chloroplast] + 0.0043989 prot_G00343 [chloroplast] + 0.00585607 prot_G00358 [chloroplast] + 0.00354605 prot_G00440 [chloroplast] + 0.00411388 prot_G00501 [chloroplast] + 0.00334461 prot_G00683 [chloroplast] + 0.00721216 prot_G00953 [chloroplast] + 0.0106338 prot_G01359 [chloroplast] + 0.0118793 prot_G01554 [chloroplast] + 0.0033811 prot_G01577 [chloroplast] + 0.0170967 prot_G01602 [chloroplast] + 0.0254748 prot_G01672 [chloroplast] + 0.0144323 prot_P56761 [chloroplast] + 0.00342562 prot_P56779 [chloroplast] + 0.00150243 prot_P56781 [chloroplast] + 0.0025454 prot_P56782 [chloroplast] + 0.00239724 prot_P56790 [chloroplast] + 0.00163125 prot_P60129 [chloroplast] + 0.00139477 prot_P61839 [chloroplast] + 0.00161446 prot_P62095 [chloroplast] + 0.00152104 prot_P62100 [chloroplast] + 0.00138054 prot_P62109 [chloroplast] + 0.00172321 prot_P62113 [chloroplast] -> O2, oxygen [chloroplast] + 4 H+, proton [thylakoidLumen] + 2 Plastoquinol-9 [chloroplast]
   Genes: ATws_4_CG10110 and ATws_4_CG10400 and ATws_4_CG10720 and ATws_4_CG10820 and AtCg00070 and AtCg00080 and AtCg00220 and AtCg00270 and AtCg00300 and AtCg00550 and AtCg00560 and AtCg00570 and AtCg00580 and AtCg00690 and AtCg00700 and ATws_4_1G15590 and ATws_4_1G43070 and ATws_4_1G60760 and ATws_4_1G71530 and ATws_4_2G14110 and ATws_4_2G29430 and ATws_4_3G30190 and ATws_4_4G28450 and ATws_4_5G64980

655. photosystem II, EC 1.10.3.9
   2 H2O, water [chloroplast] + 4 H+, proton [chloroplast] + 4 Photon [chloroplast] + 2 Plastoquinone-9 [chloroplast] + 0.00851752 prot_G00051 [chloroplast] + 0.00847227 prot_G00218 [chloroplast] + 0.0043989 prot_G00343 [chloroplast] + 0.00585607 prot_G00358 [chloroplast] + 0.00354605 prot_G00440 [chloroplast] + 0.00411388 prot_G00501 [chloroplast] + 0.00334461 prot_G00683 [chloroplast] + 0.0105954 prot_G00802 [chloroplast] + 0.00747528 prot_G01167 [chloroplast] + 0.0170967 prot_G01574 [chloroplast] + 0.0118793 prot_G01611 [chloroplast] + 0.0033811 prot_G01625 [chloroplast] + 0.0254748 prot_G01672 [chloroplast] + 0.0144323 prot_P56761 [chloroplast] + 0.00342562 prot_P56779 [chloroplast] + 0.00150243 prot_P56781 [chloroplast] + 0.0025454 prot_P56782 [chloroplast] + 0.00239724 prot_P56790 [chloroplast] + 0.00163125 prot_P60129 [chloroplast] + 0.00139477 prot_P61839 [chloroplast] + 0.00161446 prot_P62095 [chloroplast] + 0.00152104 prot_P62100 [chloroplast] + 0.00138054 prot_P62109 [chloroplast] + 0.00172321 prot_P62113 [chloroplast] -> O2, oxygen [chloroplast] + 4 H+, proton [thylakoidLumen] + 2 Plastoquinol-9 [chloroplast]
   Genes: ATws_4_CG10030 and ATws_4_CG10400 and ATws_4_CG10710 and ATws_4_CG10830 and AtCg00070 and AtCg00080 and AtCg00220 and AtCg00270 and AtCg00300 and AtCg00550 and AtCg00560 and AtCg00570 and AtCg00580 and AtCg00690 and AtCg00700 and ATws_4_1G15590 and ATws_4_1G43070 and ATws_4_1G60760 and ATws_4_1G71530 and ATws_4_2G14110 and ATws_4_2G29430 and ATws_4_3G30190 and ATws_4_3G46140 and ATws_4_4G15270

656. photosystem II, EC 1.10.3.9
   2 H2O, water [chloroplast] + 4 H+, proton [chloroplast] + 4 Photon [chloroplast] + 2 Plastoquinone-9 [chloroplast] + 0.00851752 prot_G00051 [chloroplast] + 0.00847227 prot_G00218 [chloroplast] + 0.0043989 prot_G00343 [chloroplast] + 0.00585607 prot_G00358 [chloroplast] + 0.00354605 prot_G00440 [chloroplast] + 0.00411388 prot_G00501 [chloroplast] + 0.00334461 prot_G00683 [chloroplast] + 0.0105954 prot_G00802 [chloroplast] + 0.00747528 prot_G01167 [chloroplast] + 0.0170967 prot_G01602 [chloroplast] + 0.0118793 prot_G01611 [chloroplast] + 0.0033811 prot_G01625 [chloroplast] + 0.0254748 prot_G01667 [chloroplast] + 0.0144323 prot_P56761 [chloroplast] + 0.00342562 prot_P56779 [chloroplast] + 0.00150243 prot_P56781 [chloroplast] + 0.0025454 prot_P56782 [chloroplast] + 0.00239724 prot_P56790 [chloroplast] + 0.00163125 prot_P60129 [chloroplast] + 0.00139477 prot_P61839 [chloroplast] + 0.00161446 prot_P62095 [chloroplast] + 0.00152104 prot_P62100 [chloroplast] + 0.00138054 prot_P62109 [chloroplast] + 0.00172321 prot_P62113 [chloroplast] -> O2, oxygen [chloroplast] + 4 H+, proton [thylakoidLumen] + 2 Plastoquinol-9 [chloroplast]
   Genes: ATws_4_CG10030 and ATws_4_CG10290 and ATws_4_CG10820 and ATws_4_CG10830 and AtCg00070 and AtCg00080 and AtCg00220 and AtCg00270 and AtCg00300 and AtCg00550 and AtCg00560 and AtCg00570 and AtCg00580 and AtCg00690 and AtCg00700 and ATws_4_1G15590 and ATws_4_1G43070 and ATws_4_1G60760 and ATws_4_1G71530 and ATws_4_2G14110 and ATws_4_2G29430 and ATws_4_3G30190 and ATws_4_3G46140 and ATws_4_4G15270

657. photosystem II, EC 1.10.3.9
   2 H2O, water [chloroplast] + 4 H+, proton [chloroplast] + 4 Photon [chloroplast] + 2 Plastoquinone-9 [chloroplast] + 0.00851752 prot_G00051 [chloroplast] + 0.00847227 prot_G00218 [chloroplast] + 0.0043989 prot_G00343 [chloroplast] + 0.00585607 prot_G00358 [chloroplast] + 0.00354605 prot_G00440 [chloroplast] + 0.00411388 prot_G00501 [chloroplast] + 0.00334461 prot_G00683 [chloroplast] + 0.0105954 prot_G00802 [chloroplast] + 0.00747528 prot_G01167 [chloroplast] + 0.0254748 prot_G01565 [chloroplast] + 0.0118793 prot_G01575 [chloroplast] + 0.0033811 prot_G01577 [chloroplast] + 0.0170967 prot_G01602 [chloroplast] + 0.0144323 prot_P56761 [chloroplast] + 0.00342562 prot_P56779 [chloroplast] + 0.00150243 prot_P56781 [chloroplast] + 0.0025454 prot_P56782 [chloroplast] + 0.00239724 prot_P56790 [chloroplast] + 0.00163125 prot_P60129 [chloroplast] + 0.00139477 prot_P61839 [chloroplast] + 0.00161446 prot_P62095 [chloroplast] + 0.00152104 prot_P62100 [chloroplast] + 0.00138054 prot_P62109 [chloroplast] + 0.00172321 prot_P62113 [chloroplast] -> O2, oxygen [chloroplast] + 4 H+, proton [thylakoidLumen] + 2 Plastoquinol-9 [chloroplast]
   Genes: ATws_4_CG10180 and ATws_4_CG10240 and ATws_4_CG10720 and ATws_4_CG10820 and AtCg00070 and AtCg00080 and AtCg00220 and AtCg00270 and AtCg00300 and AtCg00550 and AtCg00560 and AtCg00570 and AtCg00580 and AtCg00690 and AtCg00700 and ATws_4_1G15590 and ATws_4_1G43070 and ATws_4_1G60760 and ATws_4_1G71530 and ATws_4_2G14110 and ATws_4_2G29430 and ATws_4_3G30190 and ATws_4_3G46140 and ATws_4_4G15270

658. photosystem II, EC 1.10.3.9
   2 H2O, water [chloroplast] + 4 H+, proton [chloroplast] + 4 Photon [chloroplast] + 2 Plastoquinone-9 [chloroplast] + 0.00851752 prot_G00051 [chloroplast] + 0.00847227 prot_G00218 [chloroplast] + 0.0043989 prot_G00343 [chloroplast] + 0.00585607 prot_G00358 [chloroplast] + 0.00354605 prot_G00440 [chloroplast] + 0.00411388 prot_G00501 [chloroplast] + 0.00334461 prot_G00683 [chloroplast] + 0.0105954 prot_G00802 [chloroplast] + 0.00747528 prot_G01167 [chloroplast] + 0.0254748 prot_G01565 [chloroplast] + 0.0170967 prot_G01574 [chloroplast] + 0.0118793 prot_G01575 [chloroplast] + 0.0033811 prot_G01625 [chloroplast] + 0.0144323 prot_P56761 [chloroplast] + 0.00342562 prot_P56779 [chloroplast] + 0.00150243 prot_P56781 [chloroplast] + 0.0025454 prot_P56782 [chloroplast] + 0.00239724 prot_P56790 [chloroplast] + 0.00163125 prot_P60129 [chloroplast] + 0.00139477 prot_P61839 [chloroplast] + 0.00161446 prot_P62095 [chloroplast] + 0.00152104 prot_P62100 [chloroplast] + 0.00138054 prot_P62109 [chloroplast] + 0.00172321 prot_P62113 [chloroplast] -> O2, oxygen [chloroplast] + 4 H+, proton [thylakoidLumen] + 2 Plastoquinol-9 [chloroplast]
   Genes: ATws_4_CG10180 and ATws_4_CG10240 and ATws_4_CG10710 and ATws_4_CG10830 and AtCg00070 and AtCg00080 and AtCg00220 and AtCg00270 and AtCg00300 and AtCg00550 and AtCg00560 and AtCg00570 and AtCg00580 and AtCg00690 and AtCg00700 and ATws_4_1G15590 and ATws_4_1G43070 and ATws_4_1G60760 and ATws_4_1G71530 and ATws_4_2G14110 and ATws_4_2G29430 and ATws_4_3G30190 and ATws_4_3G46140 and ATws_4_4G15270

659. photosystem II, EC 1.10.3.9
   2 H2O, water [chloroplast] + 4 H+, proton [chloroplast] + 4 Photon [chloroplast] + 2 Plastoquinone-9 [chloroplast] + 0.00851752 prot_G00051 [chloroplast] + 0.00847227 prot_G00218 [chloroplast] + 0.0043989 prot_G00343 [chloroplast] + 0.00585607 prot_G00358 [chloroplast] + 0.00354605 prot_G00440 [chloroplast] + 0.00411388 prot_G00501 [chloroplast] + 0.00334461 prot_G00683 [chloroplast] + 0.0105954 prot_G00802 [chloroplast] + 0.00747528 prot_G01167 [chloroplast] + 0.0118793 prot_G01554 [chloroplast] + 0.0170967 prot_G01574 [chloroplast] + 0.0033811 prot_G01577 [chloroplast] + 0.0254748 prot_G01672 [chloroplast] + 0.0144323 prot_P56761 [chloroplast] + 0.00342562 prot_P56779 [chloroplast] + 0.00150243 prot_P56781 [chloroplast] + 0.0025454 prot_P56782 [chloroplast] + 0.00239724 prot_P56790 [chloroplast] + 0.00163125 prot_P60129 [chloroplast] + 0.00139477 prot_P61839 [chloroplast] + 0.00161446 prot_P62095 [chloroplast] + 0.00152104 prot_P62100 [chloroplast] + 0.00138054 prot_P62109 [chloroplast] + 0.00172321 prot_P62113 [chloroplast] -> O2, oxygen [chloroplast] + 4 H+, proton [thylakoidLumen] + 2 Plastoquinol-9 [chloroplast]
   Genes: ATws_4_CG10110 and ATws_4_CG10400 and ATws_4_CG10710 and ATws_4_CG10720 and AtCg00070 and AtCg00080 and AtCg00220 and AtCg00270 and AtCg00300 and AtCg00550 and AtCg00560 and AtCg00570 and AtCg00580 and AtCg00690 and AtCg00700 and ATws_4_1G15590 and ATws_4_1G43070 and ATws_4_1G60760 and ATws_4_1G71530 and ATws_4_2G14110 and ATws_4_2G29430 and ATws_4_3G30190 and ATws_4_3G46140 and ATws_4_4G15270

660. photosystem II, EC 1.10.3.9
   2 H2O, water [chloroplast] + 4 H+, proton [chloroplast] + 4 Photon [chloroplast] + 2 Plastoquinone-9 [chloroplast] + 0.00851752 prot_G00051 [chloroplast] + 0.00847227 prot_G00218 [chloroplast] + 0.0043989 prot_G00343 [chloroplast] + 0.00585607 prot_G00358 [chloroplast] + 0.00354605 prot_G00440 [chloroplast] + 0.00411388 prot_G00501 [chloroplast] + 0.00334461 prot_G00683 [chloroplast] + 0.0105954 prot_G00802 [chloroplast] + 0.00747528 prot_G01167 [chloroplast] + 0.0118793 prot_G01554 [chloroplast] + 0.0033811 prot_G01577 [chloroplast] + 0.0170967 prot_G01602 [chloroplast] + 0.0254748 prot_G01667 [chloroplast] + 0.0144323 prot_P56761 [chloroplast] + 0.00342562 prot_P56779 [chloroplast] + 0.00150243 prot_P56781 [chloroplast] + 0.0025454 prot_P56782 [chloroplast] + 0.00239724 prot_P56790 [chloroplast] + 0.00163125 prot_P60129 [chloroplast] + 0.00139477 prot_P61839 [chloroplast] + 0.00161446 prot_P62095 [chloroplast] + 0.00152104 prot_P62100 [chloroplast] + 0.00138054 prot_P62109 [chloroplast] + 0.00172321 prot_P62113 [chloroplast] -> O2, oxygen [chloroplast] + 4 H+, proton [thylakoidLumen] + 2 Plastoquinol-9 [chloroplast]
   Genes: ATws_4_CG10110 and ATws_4_CG10290 and ATws_4_CG10720 and ATws_4_CG10820 and AtCg00070 and AtCg00080 and AtCg00220 and AtCg00270 and AtCg00300 and AtCg00550 and AtCg00560 and AtCg00570 and AtCg00580 and AtCg00690 and AtCg00700 and ATws_4_1G15590 and ATws_4_1G43070 and ATws_4_1G60760 and ATws_4_1G71530 and ATws_4_2G14110 and ATws_4_2G29430 and ATws_4_3G30190 and ATws_4_3G46140 and ATws_4_4G15270

661. photosystem II, EC 1.10.3.9
   2 H2O, water [chloroplast] + 4 H+, proton [chloroplast] + 4 Photon [chloroplast] + 2 Plastoquinone-9 [chloroplast] + 0.00851752 prot_G00051 [chloroplast] + 0.00847227 prot_G00218 [chloroplast] + 0.0043989 prot_G00343 [chloroplast] + 0.00585607 prot_G00358 [chloroplast] + 0.00354605 prot_G00440 [chloroplast] + 0.00411388 prot_G00501 [chloroplast] + 0.00334461 prot_G00683 [chloroplast] + 0.0105954 prot_G00802 [chloroplast] + 0.00747528 prot_G01167 [chloroplast] + 0.0118793 prot_G01554 [chloroplast] + 0.0170967 prot_G01574 [chloroplast] + 0.0033811 prot_G01625 [chloroplast] + 0.0254748 prot_G01667 [chloroplast] + 0.0144323 prot_P56761 [chloroplast] + 0.00342562 prot_P56779 [chloroplast] + 0.00150243 prot_P56781 [chloroplast] + 0.0025454 prot_P56782 [chloroplast] + 0.00239724 prot_P56790 [chloroplast] + 0.00163125 prot_P60129 [chloroplast] + 0.00139477 prot_P61839 [chloroplast] + 0.00161446 prot_P62095 [chloroplast] + 0.00152104 prot_P62100 [chloroplast] + 0.00138054 prot_P62109 [chloroplast] + 0.00172321 prot_P62113 [chloroplast] -> O2, oxygen [chloroplast] + 4 H+, proton [thylakoidLumen] + 2 Plastoquinol-9 [chloroplast]
   Genes: ATws_4_CG10110 and ATws_4_CG10290 and ATws_4_CG10710 and ATws_4_CG10830 and AtCg00070 and AtCg00080 and AtCg00220 and AtCg00270 and AtCg00300 and AtCg00550 and AtCg00560 and AtCg00570 and AtCg00580 and AtCg00690 and AtCg00700 and ATws_4_1G15590 and ATws_4_1G43070 and ATws_4_1G60760 and ATws_4_1G71530 and ATws_4_2G14110 and ATws_4_2G29430 and ATws_4_3G30190 and ATws_4_3G46140 and ATws_4_4G15270

662. photosystem II, EC 1.10.3.9
   2 H2O, water [chloroplast] + 4 H+, proton [chloroplast] + 4 Photon [chloroplast] + 2 Plastoquinone-9 [chloroplast] + 0.00851752 prot_G00051 [chloroplast] + 0.00847227 prot_G00218 [chloroplast] + 0.0043989 prot_G00343 [chloroplast] + 0.00585607 prot_G00358 [chloroplast] + 0.00354605 prot_G00440 [chloroplast] + 0.00411388 prot_G00501 [chloroplast] + 0.00334461 prot_G00683 [chloroplast] + 0.0105954 prot_G00802 [chloroplast] + 0.00747528 prot_G01167 [chloroplast] + 0.0118793 prot_G01554 [chloroplast] + 0.0170967 prot_G01588 [chloroplast] + 0.0033811 prot_G01625 [chloroplast] + 0.0254748 prot_G01672 [chloroplast] + 0.0144323 prot_P56761 [chloroplast] + 0.00342562 prot_P56779 [chloroplast] + 0.00150243 prot_P56781 [chloroplast] + 0.0025454 prot_P56782 [chloroplast] + 0.00239724 prot_P56790 [chloroplast] + 0.00163125 prot_P60129 [chloroplast] + 0.00139477 prot_P61839 [chloroplast] + 0.00161446 prot_P62095 [chloroplast] + 0.00152104 prot_P62100 [chloroplast] + 0.00138054 prot_P62109 [chloroplast] + 0.00172321 prot_P62113 [chloroplast] -> O2, oxygen [chloroplast] + 4 H+, proton [thylakoidLumen] + 2 Plastoquinol-9 [chloroplast]
   Genes: ATws_4_CG10110 and ATws_4_CG10400 and ATws_4_CG10590 and ATws_4_CG10830 and AtCg00070 and AtCg00080 and AtCg00220 and AtCg00270 and AtCg00300 and AtCg00550 and AtCg00560 and AtCg00570 and AtCg00580 and AtCg00690 and AtCg00700 and ATws_4_1G15590 and ATws_4_1G43070 and ATws_4_1G60760 and ATws_4_1G71530 and ATws_4_2G14110 and ATws_4_2G29430 and ATws_4_3G30190 and ATws_4_3G46140 and ATws_4_4G15270

663. photosystem II, EC 1.10.3.9
   2 H2O, water [chloroplast] + 4 H+, proton [chloroplast] + 4 Photon [chloroplast] + 2 Plastoquinone-9 [chloroplast] + 0.00851752 prot_G00051 [chloroplast] + 0.00847227 prot_G00218 [chloroplast] + 0.0043989 prot_G00343 [chloroplast] + 0.00585607 prot_G00358 [chloroplast] + 0.00354605 prot_G00440 [chloroplast] + 0.00411388 prot_G00501 [chloroplast] + 0.00334461 prot_G00683 [chloroplast] + 0.0105954 prot_G00802 [chloroplast] + 0.00747528 prot_G01167 [chloroplast] + 0.0254748 prot_G01565 [chloroplast] + 0.0170967 prot_G01602 [chloroplast] + 0.0118793 prot_G01611 [chloroplast] + 0.0033811 prot_G01625 [chloroplast] + 0.0144323 prot_P56761 [chloroplast] + 0.00342562 prot_P56779 [chloroplast] + 0.00150243 prot_P56781 [chloroplast] + 0.0025454 prot_P56782 [chloroplast] + 0.00239724 prot_P56790 [chloroplast] + 0.00163125 prot_P60129 [chloroplast] + 0.00139477 prot_P61839 [chloroplast] + 0.00161446 prot_P62095 [chloroplast] + 0.00152104 prot_P62100 [chloroplast] + 0.00138054 prot_P62109 [chloroplast] + 0.00172321 prot_P62113 [chloroplast] -> O2, oxygen [chloroplast] + 4 H+, proton [thylakoidLumen] + 2 Plastoquinol-9 [chloroplast]
   Genes: ATws_4_CG10030 and ATws_4_CG10240 and ATws_4_CG10820 and ATws_4_CG10830 and AtCg00070 and AtCg00080 and AtCg00220 and AtCg00270 and AtCg00300 and AtCg00550 and AtCg00560 and AtCg00570 and AtCg00580 and AtCg00690 and AtCg00700 and ATws_4_1G15590 and ATws_4_1G43070 and ATws_4_1G60760 and ATws_4_1G71530 and ATws_4_2G14110 and ATws_4_2G29430 and ATws_4_3G30190 and ATws_4_3G46140 and ATws_4_4G15270

664. photosystem II, EC 1.10.3.9
   2 H2O, water [chloroplast] + 4 H+, proton [chloroplast] + 4 Photon [chloroplast] + 2 Plastoquinone-9 [chloroplast] + 0.00851752 prot_G00051 [chloroplast] + 0.00847227 prot_G00218 [chloroplast] + 0.0043989 prot_G00343 [chloroplast] + 0.00585607 prot_G00358 [chloroplast] + 0.00354605 prot_G00440 [chloroplast] + 0.00411388 prot_G00501 [chloroplast] + 0.00334461 prot_G00683 [chloroplast] + 0.0105954 prot_G00802 [chloroplast] + 0.00747528 prot_G01167 [chloroplast] + 0.0170967 prot_G01574 [chloroplast] + 0.0118793 prot_G01575 [chloroplast] + 0.0033811 prot_G01577 [chloroplast] + 0.0254748 prot_G01667 [chloroplast] + 0.0144323 prot_P56761 [chloroplast] + 0.00342562 prot_P56779 [chloroplast] + 0.00150243 prot_P56781 [chloroplast] + 0.0025454 prot_P56782 [chloroplast] + 0.00239724 prot_P56790 [chloroplast] + 0.00163125 prot_P60129 [chloroplast] + 0.00139477 prot_P61839 [chloroplast] + 0.00161446 prot_P62095 [chloroplast] + 0.00152104 prot_P62100 [chloroplast] + 0.00138054 prot_P62109 [chloroplast] + 0.00172321 prot_P62113 [chloroplast] -> O2, oxygen [chloroplast] + 4 H+, proton [thylakoidLumen] + 2 Plastoquinol-9 [chloroplast]
   Genes: ATws_4_CG10180 and ATws_4_CG10290 and ATws_4_CG10710 and ATws_4_CG10720 and AtCg00070 and AtCg00080 and AtCg00220 and AtCg00270 and AtCg00300 and AtCg00550 and AtCg00560 and AtCg00570 and AtCg00580 and AtCg00690 and AtCg00700 and ATws_4_1G15590 and ATws_4_1G43070 and ATws_4_1G60760 and ATws_4_1G71530 and ATws_4_2G14110 and ATws_4_2G29430 and ATws_4_3G30190 and ATws_4_3G46140 and ATws_4_4G15270

665. photosystem II, EC 1.10.3.9
   2 H2O, water [chloroplast] + 4 H+, proton [chloroplast] + 4 Photon [chloroplast] + 2 Plastoquinone-9 [chloroplast] + 0.00851752 prot_G00051 [chloroplast] + 0.00847227 prot_G00218 [chloroplast] + 0.0043989 prot_G00343 [chloroplast] + 0.00585607 prot_G00358 [chloroplast] + 0.00354605 prot_G00440 [chloroplast] + 0.00411388 prot_G00501 [chloroplast] + 0.00334461 prot_G00683 [chloroplast] + 0.00721216 prot_G00953 [chloroplast] + 0.0106338 prot_G01359 [chloroplast] + 0.0118793 prot_G01554 [chloroplast] + 0.0170967 prot_G01574 [chloroplast] + 0.0033811 prot_G01625 [chloroplast] + 0.0254748 prot_G01672 [chloroplast] + 0.0144323 prot_P56761 [chloroplast] + 0.00342562 prot_P56779 [chloroplast] + 0.00150243 prot_P56781 [chloroplast] + 0.0025454 prot_P56782 [chloroplast] + 0.00239724 prot_P56790 [chloroplast] + 0.00163125 prot_P60129 [chloroplast] + 0.00139477 prot_P61839 [chloroplast] + 0.00161446 prot_P62095 [chloroplast] + 0.00152104 prot_P62100 [chloroplast] + 0.00138054 prot_P62109 [chloroplast] + 0.00172321 prot_P62113 [chloroplast] -> O2, oxygen [chloroplast] + 4 H+, proton [thylakoidLumen] + 2 Plastoquinol-9 [chloroplast]
   Genes: ATws_4_CG10110 and ATws_4_CG10400 and ATws_4_CG10710 and ATws_4_CG10830 and AtCg00070 and AtCg00080 and AtCg00220 and AtCg00270 and AtCg00300 and AtCg00550 and AtCg00560 and AtCg00570 and AtCg00580 and AtCg00690 and AtCg00700 and ATws_4_1G15590 and ATws_4_1G43070 and ATws_4_1G60760 and ATws_4_1G71530 and ATws_4_2G14110 and ATws_4_2G29430 and ATws_4_3G30190 and ATws_4_4G28450 and ATws_4_5G64980

666. photosystem II, EC 1.10.3.9
   2 H2O, water [chloroplast] + 4 H+, proton [chloroplast] + 4 Photon [chloroplast] + 2 Plastoquinone-9 [chloroplast] + 0.00851752 prot_G00051 [chloroplast] + 0.00847227 prot_G00218 [chloroplast] + 0.0043989 prot_G00343 [chloroplast] + 0.00585607 prot_G00358 [chloroplast] + 0.00354605 prot_G00440 [chloroplast] + 0.00411388 prot_G00501 [chloroplast] + 0.00334461 prot_G00683 [chloroplast] + 0.0105954 prot_G00802 [chloroplast] + 0.00747528 prot_G01167 [chloroplast] + 0.0118793 prot_G01575 [chloroplast] + 0.0033811 prot_G01577 [chloroplast] + 0.0170967 prot_G01588 [chloroplast] + 0.0254748 prot_G01672 [chloroplast] + 0.0144323 prot_P56761 [chloroplast] + 0.00342562 prot_P56779 [chloroplast] + 0.00150243 prot_P56781 [chloroplast] + 0.0025454 prot_P56782 [chloroplast] + 0.00239724 prot_P56790 [chloroplast] + 0.00163125 prot_P60129 [chloroplast] + 0.00139477 prot_P61839 [chloroplast] + 0.00161446 prot_P62095 [chloroplast] + 0.00152104 prot_P62100 [chloroplast] + 0.00138054 prot_P62109 [chloroplast] + 0.00172321 prot_P62113 [chloroplast] -> O2, oxygen [chloroplast] + 4 H+, proton [thylakoidLumen] + 2 Plastoquinol-9 [chloroplast]
   Genes: ATws_4_CG10180 and ATws_4_CG10400 and ATws_4_CG10590 and ATws_4_CG10720 and AtCg00070 and AtCg00080 and AtCg00220 and AtCg00270 and AtCg00300 and AtCg00550 and AtCg00560 and AtCg00570 and AtCg00580 and AtCg00690 and AtCg00700 and ATws_4_1G15590 and ATws_4_1G43070 and ATws_4_1G60760 and ATws_4_1G71530 and ATws_4_2G14110 and ATws_4_2G29430 and ATws_4_3G30190 and ATws_4_3G46140 and ATws_4_4G15270

667. photosystem II, EC 1.10.3.9
   2 H2O, water [chloroplast] + 4 H+, proton [chloroplast] + 4 Photon [chloroplast] + 2 Plastoquinone-9 [chloroplast] + 0.00851752 prot_G00051 [chloroplast] + 0.00847227 prot_G00218 [chloroplast] + 0.0043989 prot_G00343 [chloroplast] + 0.00585607 prot_G00358 [chloroplast] + 0.00354605 prot_G00440 [chloroplast] + 0.00411388 prot_G00501 [chloroplast] + 0.00334461 prot_G00683 [chloroplast] + 0.0105954 prot_G00802 [chloroplast] + 0.00747528 prot_G01167 [chloroplast] + 0.0118793 prot_G01575 [chloroplast] + 0.0170967 prot_G01588 [chloroplast] + 0.0033811 prot_G01625 [chloroplast] + 0.0254748 prot_G01667 [chloroplast] + 0.0144323 prot_P56761 [chloroplast] + 0.00342562 prot_P56779 [chloroplast] + 0.00150243 prot_P56781 [chloroplast] + 0.0025454 prot_P56782 [chloroplast] + 0.00239724 prot_P56790 [chloroplast] + 0.00163125 prot_P60129 [chloroplast] + 0.00139477 prot_P61839 [chloroplast] + 0.00161446 prot_P62095 [chloroplast] + 0.00152104 prot_P62100 [chloroplast] + 0.00138054 prot_P62109 [chloroplast] + 0.00172321 prot_P62113 [chloroplast] -> O2, oxygen [chloroplast] + 4 H+, proton [thylakoidLumen] + 2 Plastoquinol-9 [chloroplast]
   Genes: ATws_4_CG10180 and ATws_4_CG10290 and ATws_4_CG10590 and ATws_4_CG10830 and AtCg00070 and AtCg00080 and AtCg00220 and AtCg00270 and AtCg00300 and AtCg00550 and AtCg00560 and AtCg00570 and AtCg00580 and AtCg00690 and AtCg00700 and ATws_4_1G15590 and ATws_4_1G43070 and ATws_4_1G60760 and ATws_4_1G71530 and ATws_4_2G14110 and ATws_4_2G29430 and ATws_4_3G30190 and ATws_4_3G46140 and ATws_4_4G15270

668. photosystem II, EC 1.10.3.9
   2 H2O, water [chloroplast] + 4 H+, proton [chloroplast] + 4 Photon [chloroplast] + 2 Plastoquinone-9 [chloroplast] + 0.00851752 prot_G00051 [chloroplast] + 0.00847227 prot_G00218 [chloroplast] + 0.0043989 prot_G00343 [chloroplast] + 0.00585607 prot_G00358 [chloroplast] + 0.00354605 prot_G00440 [chloroplast] + 0.00411388 prot_G00501 [chloroplast] + 0.00334461 prot_G00683 [chloroplast] + 0.0105954 prot_G00802 [chloroplast] + 0.00747528 prot_G01167 [chloroplast] + 0.0118793 prot_G01554 [chloroplast] + 0.0254748 prot_G01565 [chloroplast] + 0.0033811 prot_G01577 [chloroplast] + 0.0170967 prot_G01602 [chloroplast] + 0.0144323 prot_P56761 [chloroplast] + 0.00342562 prot_P56779 [chloroplast] + 0.00150243 prot_P56781 [chloroplast] + 0.0025454 prot_P56782 [chloroplast] + 0.00239724 prot_P56790 [chloroplast] + 0.00163125 prot_P60129 [chloroplast] + 0.00139477 prot_P61839 [chloroplast] + 0.00161446 prot_P62095 [chloroplast] + 0.00152104 prot_P62100 [chloroplast] + 0.00138054 prot_P62109 [chloroplast] + 0.00172321 prot_P62113 [chloroplast] -> O2, oxygen [chloroplast] + 4 H+, proton [thylakoidLumen] + 2 Plastoquinol-9 [chloroplast]
   Genes: ATws_4_CG10110 and ATws_4_CG10240 and ATws_4_CG10720 and ATws_4_CG10820 and AtCg00070 and AtCg00080 and AtCg00220 and AtCg00270 and AtCg00300 and AtCg00550 and AtCg00560 and AtCg00570 and AtCg00580 and AtCg00690 and AtCg00700 and ATws_4_1G15590 and ATws_4_1G43070 and ATws_4_1G60760 and ATws_4_1G71530 and ATws_4_2G14110 and ATws_4_2G29430 and ATws_4_3G30190 and ATws_4_3G46140 and ATws_4_4G15270

669. photosystem II, EC 1.10.3.9
   2 H2O, water [chloroplast] + 4 H+, proton [chloroplast] + 4 Photon [chloroplast] + 2 Plastoquinone-9 [chloroplast] + 0.00851752 prot_G00051 [chloroplast] + 0.00847227 prot_G00218 [chloroplast] + 0.0043989 prot_G00343 [chloroplast] + 0.00585607 prot_G00358 [chloroplast] + 0.00354605 prot_G00440 [chloroplast] + 0.00411388 prot_G00501 [chloroplast] + 0.00334461 prot_G00683 [chloroplast] + 0.0105954 prot_G00802 [chloroplast] + 0.00747528 prot_G01167 [chloroplast] + 0.0118793 prot_G01554 [chloroplast] + 0.0254748 prot_G01565 [chloroplast] + 0.0170967 prot_G01574 [chloroplast] + 0.0033811 prot_G01625 [chloroplast] + 0.0144323 prot_P56761 [chloroplast] + 0.00342562 prot_P56779 [chloroplast] + 0.00150243 prot_P56781 [chloroplast] + 0.0025454 prot_P56782 [chloroplast] + 0.00239724 prot_P56790 [chloroplast] + 0.00163125 prot_P60129 [chloroplast] + 0.00139477 prot_P61839 [chloroplast] + 0.00161446 prot_P62095 [chloroplast] + 0.00152104 prot_P62100 [chloroplast] + 0.00138054 prot_P62109 [chloroplast] + 0.00172321 prot_P62113 [chloroplast] -> O2, oxygen [chloroplast] + 4 H+, proton [thylakoidLumen] + 2 Plastoquinol-9 [chloroplast]
   Genes: ATws_4_CG10110 and ATws_4_CG10240 and ATws_4_CG10710 and ATws_4_CG10830 and AtCg00070 and AtCg00080 and AtCg00220 and AtCg00270 and AtCg00300 and AtCg00550 and AtCg00560 and AtCg00570 and AtCg00580 and AtCg00690 and AtCg00700 and ATws_4_1G15590 and ATws_4_1G43070 and ATws_4_1G60760 and ATws_4_1G71530 and ATws_4_2G14110 and ATws_4_2G29430 and ATws_4_3G30190 and ATws_4_3G46140 and ATws_4_4G15270

670. photosystem II, EC 1.10.3.9
   2 H2O, water [chloroplast] + 4 H+, proton [chloroplast] + 4 Photon [chloroplast] + 2 Plastoquinone-9 [chloroplast] + 0.00851752 prot_G00051 [chloroplast] + 0.00847227 prot_G00218 [chloroplast] + 0.0043989 prot_G00343 [chloroplast] + 0.00585607 prot_G00358 [chloroplast] + 0.00354605 prot_G00440 [chloroplast] + 0.00411388 prot_G00501 [chloroplast] + 0.00334461 prot_G00683 [chloroplast] + 0.0105954 prot_G00802 [chloroplast] + 0.00747528 prot_G01167 [chloroplast] + 0.0170967 prot_G01574 [chloroplast] + 0.0033811 prot_G01577 [chloroplast] + 0.0118793 prot_G01611 [chloroplast] + 0.0254748 prot_G01672 [chloroplast] + 0.0144323 prot_P56761 [chloroplast] + 0.00342562 prot_P56779 [chloroplast] + 0.00150243 prot_P56781 [chloroplast] + 0.0025454 prot_P56782 [chloroplast] + 0.00239724 prot_P56790 [chloroplast] + 0.00163125 prot_P60129 [chloroplast] + 0.00139477 prot_P61839 [chloroplast] + 0.00161446 prot_P62095 [chloroplast] + 0.00152104 prot_P62100 [chloroplast] + 0.00138054 prot_P62109 [chloroplast] + 0.00172321 prot_P62113 [chloroplast] -> O2, oxygen [chloroplast] + 4 H+, proton [thylakoidLumen] + 2 Plastoquinol-9 [chloroplast]
   Genes: ATws_4_CG10030 and ATws_4_CG10400 and ATws_4_CG10710 and ATws_4_CG10720 and AtCg00070 and AtCg00080 and AtCg00220 and AtCg00270 and AtCg00300 and AtCg00550 and AtCg00560 and AtCg00570 and AtCg00580 and AtCg00690 and AtCg00700 and ATws_4_1G15590 and ATws_4_1G43070 and ATws_4_1G60760 and ATws_4_1G71530 and ATws_4_2G14110 and ATws_4_2G29430 and ATws_4_3G30190 and ATws_4_3G46140 and ATws_4_4G15270

671. photosystem II, EC 1.10.3.9
   2 H2O, water [chloroplast] + 4 H+, proton [chloroplast] + 4 Photon [chloroplast] + 2 Plastoquinone-9 [chloroplast] + 0.00851752 prot_G00051 [chloroplast] + 0.00847227 prot_G00218 [chloroplast] + 0.0043989 prot_G00343 [chloroplast] + 0.00585607 prot_G00358 [chloroplast] + 0.00354605 prot_G00440 [chloroplast] + 0.00411388 prot_G00501 [chloroplast] + 0.00334461 prot_G00683 [chloroplast] + 0.0105954 prot_G00802 [chloroplast] + 0.00747528 prot_G01167 [chloroplast] + 0.0033811 prot_G01577 [chloroplast] + 0.0170967 prot_G01602 [chloroplast] + 0.0118793 prot_G01611 [chloroplast] + 0.0254748 prot_G01667 [chloroplast] + 0.0144323 prot_P56761 [chloroplast] + 0.00342562 prot_P56779 [chloroplast] + 0.00150243 prot_P56781 [chloroplast] + 0.0025454 prot_P56782 [chloroplast] + 0.00239724 prot_P56790 [chloroplast] + 0.00163125 prot_P60129 [chloroplast] + 0.00139477 prot_P61839 [chloroplast] + 0.00161446 prot_P62095 [chloroplast] + 0.00152104 prot_P62100 [chloroplast] + 0.00138054 prot_P62109 [chloroplast] + 0.00172321 prot_P62113 [chloroplast] -> O2, oxygen [chloroplast] + 4 H+, proton [thylakoidLumen] + 2 Plastoquinol-9 [chloroplast]
   Genes: ATws_4_CG10030 and ATws_4_CG10290 and ATws_4_CG10720 and ATws_4_CG10820 and AtCg00070 and AtCg00080 and AtCg00220 and AtCg00270 and AtCg00300 and AtCg00550 and AtCg00560 and AtCg00570 and AtCg00580 and AtCg00690 and AtCg00700 and ATws_4_1G15590 and ATws_4_1G43070 and ATws_4_1G60760 and ATws_4_1G71530 and ATws_4_2G14110 and ATws_4_2G29430 and ATws_4_3G30190 and ATws_4_3G46140 and ATws_4_4G15270

672. photosystem II, EC 1.10.3.9
   2 H2O, water [chloroplast] + 4 H+, proton [chloroplast] + 4 Photon [chloroplast] + 2 Plastoquinone-9 [chloroplast] + 0.00851752 prot_G00051 [chloroplast] + 0.00847227 prot_G00218 [chloroplast] + 0.0043989 prot_G00343 [chloroplast] + 0.00585607 prot_G00358 [chloroplast] + 0.00354605 prot_G00440 [chloroplast] + 0.00411388 prot_G00501 [chloroplast] + 0.00334461 prot_G00683 [chloroplast] + 0.0105954 prot_G00802 [chloroplast] + 0.00747528 prot_G01167 [chloroplast] + 0.0170967 prot_G01574 [chloroplast] + 0.0118793 prot_G01611 [chloroplast] + 0.0033811 prot_G01625 [chloroplast] + 0.0254748 prot_G01667 [chloroplast] + 0.0144323 prot_P56761 [chloroplast] + 0.00342562 prot_P56779 [chloroplast] + 0.00150243 prot_P56781 [chloroplast] + 0.0025454 prot_P56782 [chloroplast] + 0.00239724 prot_P56790 [chloroplast] + 0.00163125 prot_P60129 [chloroplast] + 0.00139477 prot_P61839 [chloroplast] + 0.00161446 prot_P62095 [chloroplast] + 0.00152104 prot_P62100 [chloroplast] + 0.00138054 prot_P62109 [chloroplast] + 0.00172321 prot_P62113 [chloroplast] -> O2, oxygen [chloroplast] + 4 H+, proton [thylakoidLumen] + 2 Plastoquinol-9 [chloroplast]
   Genes: ATws_4_CG10030 and ATws_4_CG10290 and ATws_4_CG10710 and ATws_4_CG10830 and AtCg00070 and AtCg00080 and AtCg00220 and AtCg00270 and AtCg00300 and AtCg00550 and AtCg00560 and AtCg00570 and AtCg00580 and AtCg00690 and AtCg00700 and ATws_4_1G15590 and ATws_4_1G43070 and ATws_4_1G60760 and ATws_4_1G71530 and ATws_4_2G14110 and ATws_4_2G29430 and ATws_4_3G30190 and ATws_4_3G46140 and ATws_4_4G15270